# Carbon metabolism - Mycobacteroides abscessus subsp. bolletii 50594
KEGG pathway mabb01200
Organism: Mycobacteroides abscessus subsp. bolletii 50594 (Prokaryotes > Bacteria > Actinomycetota > Mycobacteroides)
Derived from the reference map by orthology, which does not show that the pathway is active here.
Class: Pathway map

Carbon metabolism is the most basic aspect of life. This map presents an overall view of central carbon metabolism, where the number of carbons is shown for each compound denoted by a circle, excluding a cofactor (CoA, CoM, THF, or THMPT) that is replaced by an asterisk. The map contains carbon utilization pathways of glycolysis (map00010), pentose phosphate pathway (map00030), and citrate cycle (map00020), and six known carbon fixation pathways (map00710 and map00720) as well as some pathways of methane metabolism (map00680). The six carbon fixation pathways are: (1) reductive pentose phosphate cycle (Calvin cycle) in plants and cyanobacteria that perform oxygenic photosynthesis, (2) reductive citrate cycle in photosynthetic green sulfur bacteria and some chemolithoautotrophs, (3) 3-hydroxypropionate bi-cycle in photosynthetic green nonsulfur bacteria, two variants of 4-hydroxybutyrate pathways in Crenarchaeota called (4) hydroxypropionate-hydroxybutyrate cycle and (5) dicarboxylate-hydroxybutyrate cycle, and (6) reductive acetyl-CoA pathway in methanogenic bacteria.

Pentose phosphate pathway (Pentose phosphate cycle) (module M00004, complete in this genome):
1. beta-D-Glucose 6-phosphate => D-Glucono-1,5-lactone 6-phosphate. beta-D-Glucose 6-phosphate + NADP+ <=> D-Glucono-1,5-lactone 6-phosphate + NADPH + H+ (R02736, EC 1.1.1.363, 1.1.1.49). Catalysed by glucose-6-phosphate 1-dehydrogenase: MASS_2708. Alternatively: beta-D-Glucose 6-phosphate + NAD+ <=> D-Glucono-1,5-lactone 6-phosphate + NADH + H+ (R10907, EC 1.1.1.363). Catalysed by glucose-6-phosphate 1-dehydrogenase: MASS_2708.
2. D-Glucono-1,5-lactone 6-phosphate => 6-Phospho-D-gluconate. D-Glucono-1,5-lactone 6-phosphate + H2O <=> 6-Phospho-D-gluconate (R02035, EC 3.1.1.31). Catalysed by 6-phosphogluconolactonase: MASS_2710.
3. 6-Phospho-D-gluconate => D-Ribulose 5-phosphate. 6-Phospho-D-gluconate + NADP+ <=> D-Ribulose 5-phosphate + CO2 + NADPH + H+ (R01528, EC 1.1.1.44). Catalysed by 6-phosphogluconate dehydrogenase: MASS_0003, MASS_2333. Alternatively: 6-Phospho-D-gluconate + NAD+ <=> D-Ribulose 5-phosphate + CO2 + NADH + H+ (R10221, EC 1.1.1.343). Catalysed by 6-phosphogluconate dehydrogenase: MASS_0003, MASS_2333.
4. D-Ribulose 5-phosphate <=> D-Xylulose 5-phosphate (R01529, EC 5.1.3.1). Catalysed by ribulose-phosphate 3-epimerase: MASS_2750.
5. From the product of step 3: D-Ribulose 5-phosphate <=> D-Ribose 5-phosphate. D-Ribose 5-phosphate <=> D-Ribulose 5-phosphate (R01056, EC 5.3.1.6). Catalysed by ribose 5-phosphate isomerase B: MASS_1670.
6. D-Ribose 5-phosphate + D-Xylulose 5-phosphate <=> Sedoheptulose 7-phosphate + D-Glyceraldehyde 3-phosphate. Sedoheptulose 7-phosphate + D-Glyceraldehyde 3-phosphate <=> D-Ribose 5-phosphate + D-Xylulose 5-phosphate (R01641, EC 2.2.1.1). Catalysed by transketolase: MASS_2706.
7. Sedoheptulose 7-phosphate + D-Glyceraldehyde 3-phosphate <=> D-Erythrose 4-phosphate + D-Fructose 6-phosphate (R08575, EC 2.2.1.2). Catalysed by transaldolase: MASS_2707.
8. D-Erythrose 4-phosphate + D-Xylulose 5-phosphate <=> D-Fructose 6-phosphate + D-Glyceraldehyde 3-phosphate. D-Fructose 6-phosphate + D-Glyceraldehyde 3-phosphate <=> D-Erythrose 4-phosphate + D-Xylulose 5-phosphate (R01067, EC 2.2.1.1). Catalysed by transketolase: MASS_2706.
9. D-Fructose 6-phosphate <=> alpha-D-Glucose 6-phosphate. alpha-D-Glucose 6-phosphate <=> D-Fructose 6-phosphate (R13199, EC 5.3.1.9). Catalysed by glucose-6-phosphate isomerase: pgi (MASS_1043).
10. alpha-D-Glucose 6-phosphate <=> beta-D-Glucose 6-phosphate (R02739, EC 5.3.1.9). Catalysed by glucose-6-phosphate isomerase: pgi.

Glycolysis (Embden-Meyerhof pathway), glucose => pyruvate (module M00001, complete in this genome):
1. alpha-D-Glucose => alpha-D-Glucose 6-phosphate. Polyphosphate + alpha-D-Glucose <=> Polyphosphate + alpha-D-Glucose 6-phosphate (R02189, EC 2.7.1.63). Catalysed by polyphosphate glucokinase: MASS_2944.
2. alpha-D-Glucose 6-phosphate <=> D-Fructose 6-phosphate. Reaction R13199 (pgi), as in step 9 of module M00004.
3. D-Fructose 6-phosphate => D-Fructose 1,6-bisphosphate. ATP + D-Fructose 6-phosphate <=> ADP + D-Fructose 1,6-bisphosphate (R00756, EC 2.7.1.11). Catalysed by ATP-dependent phosphofructokinase / diphosphate-dependent phosphofructokinase: MASS_3274.
4. D-Fructose 1,6-bisphosphate <=> Glycerone phosphate + D-Glyceraldehyde 3-phosphate (R01068, EC 4.1.2.13). Catalysed by fructose-bisphosphate aldolase, class II: MASS_4291.
5. Glycerone phosphate <=> D-Glyceraldehyde 3-phosphate. D-Glyceraldehyde 3-phosphate <=> Glycerone phosphate (R01015, EC 5.3.1.1). Catalysed by triosephosphate isomerase (TIM): MASS_2717.
6. D-Glyceraldehyde 3-phosphate <=> 3-Phospho-D-glyceroyl phosphate. D-Glyceraldehyde 3-phosphate + Orthophosphate + NAD+ <=> 3-Phospho-D-glyceroyl phosphate + NADH + H+ (R01061, EC 1.2.1.12). Catalysed by glyceraldehyde 3-phosphate dehydrogenase (phosphorylating): MASS_2719.
7. 3-Phospho-D-glyceroyl phosphate <=> 3-Phospho-D-glycerate. ATP + 3-Phospho-D-glycerate <=> ADP + 3-Phospho-D-glyceroyl phosphate (R01512, EC 2.7.2.3). Catalysed by phosphoglycerate kinase: MASS_2718.
8. 3-Phospho-D-glycerate <=> 2-Phospho-D-glycerate. 2-Phospho-D-glycerate <=> 3-Phospho-D-glycerate (R01518, EC 5.4.2.11). Catalysed by 2,3-bisphosphoglycerate-dependent phosphoglycerate mutase: MASS_4060.
9. 2-Phospho-D-glycerate <=> Phosphoenolpyruvate. 2-Phospho-D-glycerate <=> Phosphoenolpyruvate + H2O (R00658, EC 4.2.1.11). Catalysed by enolase 1/2/3: MASS_0309, MASS_1162.
10. Phosphoenolpyruvate => Pyruvate. ATP + Pyruvate <=> ADP + Phosphoenolpyruvate (R00200, EC 2.7.1.40). Catalysed by pyruvate kinase: MASS_2596.

Citrate cycle (TCA cycle, Krebs cycle) (module M00009, complete in this genome):
1. Acetyl-CoA + Oxaloacetate <=> Citrate. Citrate + CoA <=> Acetyl-CoA + H2O + Oxaloacetate (R00351, EC 2.3.3.1, 2.3.3.5). Catalysed by citrate synthase: MASS_0915, gltA (MASS_0928); 2-methylcitrate synthase: MASS_4646.
2. Citrate => Isocitrate. Citrate <=> cis-Aconitate + H2O (R01325, EC 4.2.1.3). Catalysed by aconitate hydratase A / 2-methylisocitrate dehydratase: MASS_2676. Then: Isocitrate <=> cis-Aconitate + H2O (R01900, EC 4.2.1.3). Catalysed by aconitate hydratase A / 2-methylisocitrate dehydratase: MASS_2676. Alternatively: Citrate <=> Isocitrate (R01324, EC 4.2.1.3). Catalysed by aconitate hydratase A / 2-methylisocitrate dehydratase: MASS_2676.
3. Isocitrate => 2-Oxoglutarate. Isocitrate + NADP+ <=> Oxalosuccinate + NADPH + H+ (R01899, EC 1.1.1.42). Catalysed by isocitrate dehydrogenase: MASS_3699. Then: Oxalosuccinate <=> 2-Oxoglutarate + CO2 (R00268, EC 1.1.1.42). Catalysed by isocitrate dehydrogenase: MASS_3699. Alternatively: Isocitrate + NADP+ <=> 2-Oxoglutarate + CO2 + NADPH + H+ (R00267, EC 1.1.1.42). Catalysed by isocitrate dehydrogenase: MASS_3699.
4. 2-Oxoglutarate + Enzyme N6-(lipoyl)lysine => [Dihydrolipoyllysine-residue succinyltransferase] S-succinyldihydrolipoyllysine. 2-Oxoglutarate + Thiamin diphosphate <=> 3-Carboxy-1-hydroxypropyl-ThPP + CO2 (R00621, EC 1.2.4.2). Catalysed by multifunctional 2-oxoglutarate metabolism enzyme: kgd (MASS_1385). Then: 3-Carboxy-1-hydroxypropyl-ThPP + Enzyme N6-(lipoyl)lysine <=> [Dihydrolipoyllysine-residue succinyltransferase] S-succinyldihydrolipoyllysine + Thiamin diphosphate (R03316, EC 1.2.4.2). Catalysed by multifunctional 2-oxoglutarate metabolism enzyme: kgd. Alternatively: 2-Oxoglutarate + Enzyme N6-(lipoyl)lysine <=> [Dihydrolipoyllysine-residue succinyltransferase] S-succinyldihydrolipoyllysine + CO2 (R01700, EC 1.2.4.2). Catalysed by multifunctional 2-oxoglutarate metabolism enzyme: kgd.
5. [Dihydrolipoyllysine-residue succinyltransferase] S-succinyldihydrolipoyllysine => Succinyl-CoA + Enzyme N6-(dihydrolipoyl)lysine. Succinyl-CoA + Enzyme N6-(dihydrolipoyl)lysine <=> CoA + [Dihydrolipoyllysine-residue succinyltransferase] S-succinyldihydrolipoyllysine (R02570, EC 2.3.1.61). Catalysed by multifunctional 2-oxoglutarate metabolism enzyme: kgd.
6. Enzyme N6-(dihydrolipoyl)lysine => Enzyme N6-(lipoyl)lysine. Enzyme N6-(dihydrolipoyl)lysine + NAD+ <=> Enzyme N6-(lipoyl)lysine + NADH + H+ (R07618, EC 1.8.1.4). Catalysed by dihydrolipoyl dehydrogenase: MASS_4126.
* Alternative to steps 4-5: 2-Oxoglutarate <=> Succinyl-CoA. 2 Reduced ferredoxin + Succinyl-CoA + CO2 + 2 H+ <=> 2 Oxidized ferredoxin + 2-Oxoglutarate + CoA (R01197, EC 1.2.7.11, 1.2.7.3). Catalysed by 2-oxoglutarate/2-oxoacid ferredoxin oxidoreductase subunit alpha: MASS_1690; 2-oxoglutarate/2-oxoacid ferredoxin oxidoreductase subunit beta: MASS_1691.
7. Succinyl-CoA <=> Succinate. ATP + Succinate + CoA <=> ADP + Orthophosphate + Succinyl-CoA (R00405, EC 6.2.1.5). Catalysed by succinyl-CoA synthetase alpha subunit: MASS_1049; succinyl-CoA synthetase beta subunit: sucC (MASS_1048).
8. Succinate <=> Fumarate. Quinone + Succinate <=> Hydroquinone + Fumarate (R02164, EC 1.3.5.1). Catalysed by succinate dehydrogenase flavoprotein subunit: MASS_3689, MASS_4459; succinate dehydrogenase iron-sulfur subunit: sdhB (MASS_3690), MASS_4460; succinate dehydrogenase cytochrome b subunit: MASS_3687; succinate dehydrogenase membrane anchor subunit: MASS_3688.
9. Fumarate <=> (S)-Malate. (S)-Malate <=> Fumarate + H2O (R01082, EC 4.2.1.2). Catalysed by fumarate hydratase, class II: fumC (MASS_1248).
10. (S)-Malate => Oxaloacetate. (S)-Malate + Quinone <=> Oxaloacetate + Hydroquinone (R00361, EC 1.1.5.4). Catalysed by malate dehydrogenase (quinone): MASS_2629, MASS_3103.

Methylcitrate cycle (module M00982, complete in this genome):
1. Oxaloacetate + Propanoyl-CoA <=> 2-Methylcitrate. 2-Methylcitrate + CoA <=> Propanoyl-CoA + Oxaloacetate + H2O (R00931, EC 2.3.3.5). Catalysed by 2-methylcitrate synthase: MASS_4646.
2. 2-Methylcitrate => 2-Methyl-trans-aconitate. Reaction R11263. No gene is listed for this step.
3. 2-Methyl-trans-aconitate => (Z)-But-2-ene-1,2,3-tricarboxylate. Reaction R11264. No gene is listed for this step.
* Alternative to steps 2-3: 2-Methylcitrate => (Z)-But-2-ene-1,2,3-tricarboxylate. 2-Methylcitrate <=> (Z)-But-2-ene-1,2,3-tricarboxylate + H2O (R04424, EC 4.2.1.79). Catalysed by 2-methylcitrate dehydratase: MASS_4644.
4. (Z)-But-2-ene-1,2,3-tricarboxylate <=> (2S,3R)-3-Hydroxybutane-1,2,3-tricarboxylate. (2S,3R)-3-Hydroxybutane-1,2,3-tricarboxylate <=> (Z)-But-2-ene-1,2,3-tricarboxylate + H2O (R04425, EC 4.2.1.99). Catalysed by aconitate hydratase A / 2-methylisocitrate dehydratase: MASS_2676.
5. (2S,3R)-3-Hydroxybutane-1,2,3-tricarboxylate <=> Succinate. (2S,3R)-3-Hydroxybutane-1,2,3-tricarboxylate <=> Pyruvate + Succinate (R00409, EC 4.1.3.30). Catalysed by isocitrate/methylisocitrate lyase: MASS_4105; methylisocitrate lyase: MASS_4645.
6. Succinate <=> Fumarate. Reaction R02164 (MASS_3689, MASS_4459, sdhB, MASS_4460, MASS_3687, MASS_3688), as in step 8 of module M00009.
7. Fumarate <=> (S)-Malate. Reaction R01082 (fumC), as in step 9 of module M00009.
8. (S)-Malate => Oxaloacetate. Reaction R00361 (MASS_2629, MASS_3103), as in step 10 of module M00009.

Glycine cleavage system (module M00621, complete in this genome):
1. Glycine + Lipoylprotein <=> [Protein]-S8-aminomethyldihydrolipoyllysine + CO2 (R03425, EC 1.4.4.2). Catalysed by glycine cleavage system P protein (glycine dehydrogenase): MASS_2327.
2. [Protein]-S8-aminomethyldihydrolipoyllysine + Tetrahydrofolate <=> Dihydrolipoylprotein + 5,10-Methylenetetrahydrofolate + Ammonia (R04125, EC 2.1.2.10). Catalysed by glycine cleavage system T protein (aminomethyltransferase): gcvT (MASS_1937).
3. Dihydrolipoylprotein => Lipoylprotein. Dihydrolipoylprotein + NAD+ <=> Lipoylprotein + NADH + H+ (R03815, EC 1.8.1.4). Catalysed by dihydrolipoyl dehydrogenase: MASS_4126.
4. From the substrate of step 2: Glycine + Tetrahydrofolate => Ammonia + 5,10-Methylenetetrahydrofolate. Glycine + Tetrahydrofolate + NAD+ <=> 5,10-Methylenetetrahydrofolate + Ammonia + CO2 + NADH + H+ (R01221, EC 1.4.1.27). Catalysed by glycine cleavage system P protein (glycine dehydrogenase): MASS_2327; dihydrolipoyl dehydrogenase: MASS_4126; glycine cleavage system T protein (aminomethyltransferase): gcvT; glycine cleavage system H protein: MASS_2322.

Serine biosynthesis, glycerate-3P => serine (module M00020, complete in this genome):
1. 3-Phospho-D-glycerate => 3-Phosphonooxypyruvate. 3-Phospho-D-glycerate + NAD+ <=> 3-Phosphonooxypyruvate + NADH + H+ (R01513, EC 1.1.1.95). Catalysed by D-3-phosphoglycerate dehydrogenase / 2-oxoglutarate reductase: MASS_3249.
2. 3-Phosphonooxypyruvate => O-Phospho-L-serine. O-Phospho-L-serine + 2-Oxoglutarate <=> 3-Phosphonooxypyruvate + L-Glutamate (R04173, EC 2.6.1.52). Catalysed by phosphoserine aminotransferase: MASS_0911.
3. O-Phospho-L-serine => L-Serine. O-Phospho-L-serine + H2O <=> L-Serine + Orthophosphate (R00582, EC 3.1.3.3). Catalysed by phosphoserine phosphatase: MASS_3329.

Propanoyl-CoA metabolism, propanoyl-CoA => succinyl-CoA (module M00741, complete in this genome):
1. Propanoyl-CoA => (S)-Methylmalonyl-CoA. ATP + Propanoyl-CoA + HCO3- <=> ADP + Orthophosphate + (S)-Methylmalonyl-CoA (R01859, EC 6.4.1.3). Catalysed by acetyl-CoA/propionyl-CoA/long-chain acyl-CoA carboxylase, biotin carboxylase, biotin carboxyl carrier protein: MASS_3654; acetyl-CoA/propionyl-CoA carboxylase carboxyl transferase subunit: MASS_1863; propionyl-CoA/long-chain acyl-CoA carboxylase carboxyl transferase subunit: MASS_3638; acyl-CoA carboxylase epsilon subunit: MASS_3639.
2. (S)-Methylmalonyl-CoA => (R)-Methylmalonyl-CoA. (R)-Methylmalonyl-CoA <=> (S)-Methylmalonyl-CoA (R02765, EC 5.1.99.1). Catalysed by methylmalonyl-CoA/ethylmalonyl-CoA epimerase: MASS_1454.
3. (R)-Methylmalonyl-CoA <=> Succinyl-CoA (R00833, EC 5.4.99.2). Catalysed by methylmalonyl-CoA mutase: MASS_2656, MASS_2657.

Phosphate acetyltransferase-acetate kinase pathway, acetyl-CoA => acetate (module M00579, complete in this genome):
1. Acetyl-CoA <=> Acetyl phosphate. Acetyl-CoA + Orthophosphate <=> CoA + Acetyl phosphate (R00230, EC 2.3.1.8). Catalysed by phosphate acetyltransferase: MASS_4261.
2. Acetyl phosphate <=> Acetate. ATP + Acetate <=> ADP + Acetyl phosphate (R00315, EC 2.7.2.1). Catalysed by acetate kinase: MASS_4260.

Reductive pentose phosphate cycle (Calvin cycle) (module M00165, partly present):
1. CO2 + D-Ribulose 1,5-bisphosphate => 3-Phospho-D-glycerate. Reaction R00024. No gene is listed for this step.
2. 3-Phospho-D-glycerate <=> 3-Phospho-D-glyceroyl phosphate. Reaction R01512 (MASS_2718), as in step 7 of module M00001.
3. 3-Phospho-D-glyceroyl phosphate <=> D-Glyceraldehyde 3-phosphate. Reaction R01061 (MASS_2719), as in step 6 of module M00001.
4. D-Glyceraldehyde 3-phosphate <=> Glycerone phosphate. Reaction R01015 (MASS_2717), as in step 5 of module M00001.
5. D-Glyceraldehyde 3-phosphate + Glycerone phosphate <=> D-Fructose 1,6-bisphosphate. Reaction R01068 (MASS_4291), as in step 4 of module M00001.
6. D-Fructose 1,6-bisphosphate => D-Fructose 6-phosphate. D-Fructose 1,6-bisphosphate + H2O <=> D-Fructose 6-phosphate + Orthophosphate (R00762, EC 3.1.3.11). Catalysed by fructose-1,6-bisphosphatase II: glpX (MASS_1249).
7. D-Fructose 6-phosphate + D-Glyceraldehyde 3-phosphate <=> D-Erythrose 4-phosphate + D-Xylulose 5-phosphate. Reaction R01067 (MASS_2706), as in step 8 of module M00004.
8. D-Erythrose 4-phosphate + Glycerone phosphate => Sedoheptulose 1,7-bisphosphate. Sedoheptulose 1,7-bisphosphate <=> Glycerone phosphate + D-Erythrose 4-phosphate (R01829, EC 4.1.2.13). Catalysed by fructose-bisphosphate aldolase, class II: MASS_4291.
9. From the product of step 7: D-Erythrose 4-phosphate + D-Fructose 6-phosphate <=> Sedoheptulose 7-phosphate + D-Glyceraldehyde 3-phosphate. Reaction R08575 (MASS_2707), as in step 7 of module M00004.
10. From the product of step 8: Sedoheptulose 1,7-bisphosphate => Sedoheptulose 7-phosphate. Reaction R01845. No gene is listed for this step.
11. Sedoheptulose 7-phosphate + D-Glyceraldehyde 3-phosphate <=> D-Ribose 5-phosphate + D-Xylulose 5-phosphate. Reaction R01641 (MASS_2706), as in step 6 of module M00004.
12. D-Ribose 5-phosphate <=> D-Ribulose 5-phosphate. Reaction R01056 (MASS_1670), as in step 5 of module M00004.
13. From the product of step 11: D-Xylulose 5-phosphate <=> D-Ribulose 5-phosphate. Reaction R01529 (MASS_2750), as in step 4 of module M00004.
14. D-Ribulose 5-phosphate => D-Ribulose 1,5-bisphosphate. Reaction R01523. No gene is listed for this step.

Glyoxylate cycle (module M00012, partly present):
1. Acetyl-CoA + Oxaloacetate <=> Citrate. Reaction R00351 (MASS_0915, gltA, MASS_4646), as in step 1 of module M00009.
2. Citrate => cis-Aconitate. Reaction R01325 (MASS_2676), as in step 2 of module M00009.
3. cis-Aconitate => Isocitrate. Reaction R01900 (MASS_2676), as in step 2 of module M00009.
4. Isocitrate => Glyoxylate. Isocitrate <=> Succinate + Glyoxylate (R00479, EC 4.1.3.1). Catalysed by isocitrate/methylisocitrate lyase: MASS_4105.
5. Acetyl-CoA + Glyoxylate <=> (S)-Malate. (S)-Malate + CoA <=> Acetyl-CoA + H2O + Glyoxylate (R00472, EC 2.3.3.9). Catalysed by malate synthase: MASS_2329.
6. (S)-Malate <=> Oxaloacetate. Reaction R00342. No gene is listed for this step.

Further reactions:
* Acetyl-CoA => Malonyl-CoA. ATP + Acetyl-CoA + HCO3- <=> ADP + Orthophosphate + Malonyl-CoA (R00742, EC 6.4.1.2). Catalysed by acetyl-CoA carboxylase biotin carboxyl carrier protein: MASS_3570; acetyl-CoA/propionyl-CoA/long-chain acyl-CoA carboxylase, biotin carboxylase, biotin carboxyl carrier protein: MASS_3654; acetyl-CoA/propionyl-CoA carboxylase carboxyl transferase subunit: MASS_1863.
* 3-Hydroxypropionyl-CoA => Propenoyl-CoA. 3-Hydroxypropionyl-CoA <=> Propenoyl-CoA + H2O (R03045, EC 4.2.1.17). Catalysed by 3-hydroxyacyl-CoA dehydrogenase / enoyl-CoA hydratase / 3-hydroxybutyryl-CoA epimerase: MASS_0862.
* Crotonoyl-CoA <=> (S)-3-Hydroxybutanoyl-CoA. (S)-3-Hydroxybutanoyl-CoA <=> Crotonoyl-CoA + H2O (R03026, EC 4.2.1.17). Catalysed by 3-hydroxyacyl-CoA dehydrogenase / enoyl-CoA hydratase / 3-hydroxybutyryl-CoA epimerase: MASS_0862.
* (S)-3-Hydroxybutanoyl-CoA <=> Acetoacetyl-CoA. (S)-3-Hydroxybutanoyl-CoA + NAD+ <=> Acetoacetyl-CoA + NADH + H+ (R01975, EC 1.1.1.35). Catalysed by 3-hydroxyacyl-CoA dehydrogenase / enoyl-CoA hydratase / 3-hydroxybutyryl-CoA epimerase: MASS_0862.
* Acetoacetyl-CoA <=> Acetyl-CoA. 2 Acetyl-CoA <=> CoA + Acetoacetyl-CoA (R00238, EC 2.3.1.16, 2.3.1.9). Catalysed by acetyl-CoA C-acetyltransferase: MASS_0570, MASS_0582, MASS_0847, MASS_0861, MASS_1190, MASS_1455, MASS_3838, MASS_4168, MASS_4479.
* Acetyl-CoA <=> Pyruvate. 2 Reduced ferredoxin + Acetyl-CoA + CO2 + 2 H+ <=> 2 Oxidized ferredoxin + Pyruvate + CoA (R01196, EC 1.2.7.11). Catalysed by 2-oxoglutarate/2-oxoacid ferredoxin oxidoreductase subunit alpha: MASS_1690; 2-oxoglutarate/2-oxoacid ferredoxin oxidoreductase subunit beta: MASS_1691.
* (2S)-Ethylmalonyl-CoA <=> (2R)-Ethylmalonyl-CoA (R09979, EC 5.1.99.1). Catalysed by methylmalonyl-CoA/ethylmalonyl-CoA epimerase: MASS_1454.
* Pyruvate => Oxaloacetate. ATP + Pyruvate + HCO3- <=> ADP + Orthophosphate + Oxaloacetate (R00344, EC 6.4.1.1). Catalysed by pyruvate carboxylase: MASS_3212.
* Hydrogen peroxide => Oxygen. 2 Hydrogen peroxide <=> Oxygen + 2 H2O (R00009, EC 1.11.1.6). Catalysed by catalase: MASS_0346, MASS_1827, MASS_2463, MASS_4420.
* Glycine => L-Serine. 5,10-Methylenetetrahydrofolate + Glycine + H2O <=> Tetrahydrofolate + L-Serine (R00945, EC 2.1.2.1). Catalysed by glycine hydroxymethyltransferase: MASS_1234.
* (S)-Malate <=> Pyruvate. (S)-Malate + NAD+ <=> Pyruvate + CO2 + NADH + H+ (R00214, EC 1.1.1.38). Catalysed by malate dehydrogenase (oxaloacetate-decarboxylating): MASS_1376.
* Acetate => Acetyl-CoA. ATP + Acetate + CoA <=> AMP + Diphosphate + Acetyl-CoA (R00235, EC 6.2.1.1). Catalysed by acetyl-CoA synthetase: MASS_0433.
* 10-Formyltetrahydrofolate => 5,10-Methenyltetrahydrofolate. 5,10-Methenyltetrahydrofolate + H2O <=> 10-Formyltetrahydrofolate + H+ (R01655, EC 3.5.4.9). Catalysed by methylenetetrahydrofolate dehydrogenase (NADP+) / methenyltetrahydrofolate cyclohydrolase: MASS_3705.
* 5,10-Methenyltetrahydrofolate => 5,10-Methylenetetrahydrofolate. 5,10-Methylenetetrahydrofolate + NADP+ <=> 5,10-Methenyltetrahydrofolate + NADPH (R01220, EC 1.5.1.5). Catalysed by methylenetetrahydrofolate dehydrogenase (NADP+) / methenyltetrahydrofolate cyclohydrolase: MASS_3705.
* 5,10-Methylenetetrahydrofolate => 5-Methyltetrahydrofolate. 5-Methyltetrahydrofolate + NAD+ <=> 5,10-Methylenetetrahydrofolate + NADH + H+ (R07168, EC 1.5.1.54). Catalysed by methylenetetrahydrofolate reductase (NADH): MASS_1982.
* Propanoyl-CoA => Propenoyl-CoA. Propanoyl-CoA + Oxygen <=> Propenoyl-CoA + Hydrogen peroxide (R12356, EC 1.3.3.6). Catalysed by acyl-CoA oxidase: MASS_3592.
* 3-Oxopropanoate => Acetyl-CoA. 3-Oxopropanoate + CoA + NAD+ <=> Acetyl-CoA + CO2 + NADH + H+ (R00705, EC 1.2.1.18, 1.2.1.27). Catalysed by malonate-semialdehyde dehydrogenase (acetylating) / methylmalonate-semialdehyde dehydrogenase: MASS_1187.
* 3-Oxopropanoate => Acetyl-CoA. 3-Oxopropanoate + CoA + NADP+ <=> Acetyl-CoA + CO2 + NADPH + H+ (R00706, EC 1.2.1.18). Catalysed by malonate-semialdehyde dehydrogenase (acetylating) / methylmalonate-semialdehyde dehydrogenase: MASS_1187.
* O-Acetyl-L-serine + Hydrogen sulfide => L-Cysteine. O-Acetyl-L-serine + Hydrogen sulfide <=> L-Cysteine + Acetate (R00897, EC 2.5.1.47). Catalysed by cysteine synthase: MASS_0414.
* D-Ribose 5-phosphate <=> 5-Phospho-alpha-D-ribose 1-diphosphate. ATP + D-Ribose 5-phosphate <=> AMP + 5-Phospho-alpha-D-ribose 1-diphosphate (R01049, EC 2.7.6.1). Catalysed by ribose-phosphate pyrophosphokinase: MASS_1144.
* Pyruvate => Acetyl-CoA. Pyruvate + CoA + NAD+ <=> Acetyl-CoA + CO2 + NADH + H+ (R00209, EC 1.2.1.104). Catalysed by pyruvate dehydrogenase E1 component: aceE (MASS_1871); dihydrolipoyl dehydrogenase: MASS_4126; pyruvate dehydrogenase E2 component (dihydrolipoyllysine-residue acetyltransferase): MASS_1933.
* Butanoyl-CoA => Crotonoyl-CoA. Butanoyl-CoA + FAD <=> FADH2 + Crotonoyl-CoA (R01175, EC 1.3.3.6). Catalysed by acyl-CoA oxidase: MASS_3592.
* (S)-3-Hydroxybutanoyl-CoA <=> Acetoacetyl-CoA. (S)-3-Hydroxybutanoyl-CoA + NADP+ <=> Acetoacetyl-CoA + NADPH + H+ (R01976, EC 1.1.1.157). Catalysed by 3-hydroxybutyryl-CoA dehydrogenase: MASS_0728, MASS_4104.
* 2-Oxoglutarate => Succinyl-CoA. 2-Oxoglutarate + CoA + NAD+ <=> Succinyl-CoA + CO2 + NADH + H+ (R08549, EC 1.2.1.105). Catalysed by dihydrolipoyl dehydrogenase: MASS_4126; multifunctional 2-oxoglutarate metabolism enzyme: kgd.
* alpha-D-Glucose 6-phosphate <=> beta-D-Fructose 6-phosphate (R02740, EC 5.3.1.9). Catalysed by glucose-6-phosphate isomerase: pgi.
* L-Serine => Ammonia + Pyruvate. L-Serine <=> Pyruvate + Ammonia (R00220, EC 4.3.1.19). Catalysed by threonine dehydratase: MASS_1197, MASS_2639.
* Formate => CO2. Formate + NAD+ <=> H+ + CO2 + NADH (R00519, EC 1.17.1.9). Catalysed by formate dehydrogenase: MASS_0980.
* D-Gluconic acid => 6-Phospho-D-gluconate. ATP + D-Gluconic acid <=> ADP + 6-Phospho-D-gluconate (R01737, EC 2.7.1.12). Catalysed by gluconokinase: MASS_3645.
* Formaldehyde => Formate. S-(Hydroxymethyl)glutathione + NAD+ <=> S-Formylglutathione + NADH + H+ (R06983, EC 1.1.1.284). Catalysed by S-(hydroxymethyl)glutathione dehydrogenase / alcohol dehydrogenase: MASS_4587.
* Formamide => Formate + Ammonia. Formamide + H2O <=> Formate + Ammonia (R00524, EC 3.5.1.49). Catalysed by formamidase: MASS_0557.

Modules complete in this genome:
* Serine biosynthesis, glycerate-3P => serine (M00020)
* Citrate cycle, first carbon oxidation, oxaloacetate => 2-oxoglutarate (M00010)
* Citrate cycle, second carbon oxidation, 2-oxoglutarate => oxaloacetate (M00011)
* Glycolysis, core module involving three-carbon compounds (M00002)
* Pentose phosphate pathway (Pentose phosphate cycle) (M00004)
* PRPP biosynthesis, ribose-5P => PRPP (M00005)
* Pentose phosphate pathway, oxidative phase, glucose-6P => ribulose-5P (M00006)
* Glycolysis (Embden-Meyerhof pathway), glucose => pyruvate (M00001)
* Pentose phosphate pathway, non-oxidative phase, fructose-6P => ribose-5P (M00007)
* Citrate cycle (TCA cycle, Krebs cycle) (M00009)
* Propanoyl-CoA metabolism, propanoyl-CoA => succinyl-CoA (M00741)
* Glycine cleavage system (M00621)
* Phosphate acetyltransferase-acetate kinase pathway, acetyl-CoA => acetate (M00579)
* Pyruvate oxidation, pyruvate => acetyl-CoA (M00307)
* Methylcitrate cycle (M00982)
